Prevotella melaninogenica ATCC 25845 (cgj-tang/MAMBO_MCMC_run): Membrane Lipid Metabolism
Organism: Prevotella melaninogenica ATCC 25845
4 reactions and 4 genes.
The model file names no subsystems; reactions are grouped by the subsystem or pathway that their identifiers have in BiGG, VMH, KEGG or MetaCyc, so a group may be only a fragment of its pathway.

1. acetyl-CoA carboxylase, EC 6.4.1.2
   Acetyl-CoA + ATP + Bicarbonate => ADP + H+ + Malonyl-CoA + phosphate  (cytosol)
   Genes: g.2241.peg.1497

2. Malonyl-CoA-ACP transacylase, EC 2.3.1.85
   acyl carrier protein + Malonyl-CoA <=> CoA + Malonyl-[acyl-carrier protein]  (cytosol)
   Genes: g.2241.peg.405

3. beta-ketoacyl-ACP synthase, EC 2.3.1.41
   Acetyl-ACP + H+ + Malonyl-[acyl-carrier protein] => acyl carrier protein + Acetoacetyl-ACP + CO2  (cytosol)
   Genes: g.2241.peg.44 and g.2241.peg.1441

4. Acetyl-CoA ACP transacylase, EC 2.3.1.38
   acyl carrier protein + Acetyl-CoA <=> Acetyl-ACP + CoA  (cytosol)
   Genes: g.2241.peg.1441 and g.2241.peg.44